TCA cycle in Halomonas elongata
Subsystem of Halomonas_elongata_ModelV3 (EnuhBlaise/Halomonas-elongata-Genome-Scale-Model), a genome-scale metabolic model of Halomonas elongata. It holds 3 reactions and 4 genes.
The model file names no subsystems; reactions are grouped by the subsystem or pathway that their identifiers have in BiGG, VMH, KEGG or MetaCyc, so a group may be only a fragment of its pathway.

1. Pyruvate carboxylase, EC 6.4.1.1
   ATP + Bicarbonate + Pyruvate => ADP + H+ + Oxaloacetate + Phosphate  (cytosol)
   Genes: fig_6666666_879901_peg_124

2. Pyruvate dehydrogenase (dihydrolipoamide dehydrogenase) reversible, EC 1.8.1.4
   NAD+ + Dihydrolipoamide => H+ + NADH + Lipoamide  (cytosol)
   Genes: fig_6666666_879901_peg_3523 or fig_6666666_879901_peg_3573

3. Oxoglutarate dehydrogenase (lipoamide), EC 1.2.4.2
   2-Oxoglutarate + H+ + Lipoamide <=> CO2 + S Succinyldihydrolipoamide  (cytosol)
   Genes: fig_6666666_879901_peg_3521